Oxidoreduction of electron transfer metabolites in an organism or community that the file does not name
Subsystem of SRR9220228.asm1 (Gibbons-Lab/2021_microbiome_course_data), a genome-scale metabolic model of an organism or community that the file does not name. It holds 3 reactions and 5 genes.
The model file names no subsystems; reactions are grouped by the subsystem or pathway that their identifiers have in BiGG, VMH, KEGG or MetaCyc, so a group may be only a fragment of its pathway.

1. FORMATE-DEHYDROGENASE-NADP+-RXN
   Formate + NADP+ → CO2 + NADPH  (cytosol)
   Genes: k141_221_121 or k141_53_21

2. NADH dehydrogenase (ubiquinone-8 & 3.5 protons), EC 1.6.5.3
   4.5 H+ [cytosol] + NADH [cytosol] + Ubiquinone-8 [cytosol] → 3.5 H+ [extracellular space] + NAD+ [cytosol] + Ubiquinol-8 [cytosol]
   Genes: k141_147_100

3. Succinyl-coA reductase (NADPH), EC 1.2.1.76
   H+ + NADPH + Succinyl-CoA ⇌ CoA + NADP+ + Succinic semialdehyde  (cytosol)
   Genes: k141_219_23 or k141_299_160